Histidine metabolism in an organism that the file does not name
Subsystem of Published model iYO844, a genome-scale metabolic model of an organism that the file does not name. It holds 12 reactions and 10 genes.
The model file names no subsystems; reactions are grouped by the subsystem or pathway that their identifiers have in BiGG, VMH, KEGG or MetaCyc, so a group may be only a fragment of its pathway.

reaction | equation | compartment | EC | gene rule | PMID
histidinol-phosphatase | h2o + hisp => histd + pi | cytoplasm | 3.1.3.15 | BG13931 | -
histidinol dehydrogenase | h2o + histd + 2 nad => 3 h + his-L + 2 nadh | cytoplasm | 1.1.1.23 | BG12599 | -
phosphoribosyl-ATP pyrophosphatase | h2o + prbatp => h + ppi + prbamp | cytoplasm | 3.6.1.31 | BG12603 | -
phosphoribosyl-AMP cyclohydrolase | h2o + h + prbamp => prfp | cytoplasm | 3.5.4.19 | BG12603 | -
1-(5-phosphoribosyl)-5-[(5-phosphoribosylamino)methylideneamino)imidazole-4-carboxamide isomerase | prfp <=> prlp | cytoplasm | 5.3.1.16 | BG12597 | -
Imidazole-glycerol-3-phosphate synthase | gln-L + prlp => aicar + eig3p + glu-L + 2 h | cytoplasm | 2.4.2.-, 4.1.3.-, 4.3.2. | BG12600 | -
imidazoleglycerol-phosphate dehydratase | eig3p + h => h2o + imacp | cytoplasm | 4.2.1.19 | BG12598 | -
urocanase | h2o + urcan => 4izp | cytoplasm | 4.2.1.49 | BG10668 | -
imidazolonepropionase | 4izp + h2o => forglu | cytoplasm | 3.5.2, 3.5.2.7 | BG11100 | -
formimidoylglutamase | forglu + h2o => frmd + glu-L | cytoplasm | 3.5.3.8 | BG11099 | -
phosphoribosylpyrophosphate synthetase | atp + r5p <=> amp + h + prpp | cytoplasm | 2.7.6.1 | BG10114 | -
Allantoate aminohydrolase, reversible | alltt + h2o <=> urdglyc + urea | cytoplasm | 3.5.3.4 | - | -